One subsystem of Path2Models BMID000000141355, a genome-scale metabolic model of Helicobacter mustelae (strain ATCC 43772 / LMG 18044 / NCTC 12198 / 12198): 24 reactions and 19 genes.
The model assigns no subsystems; reactions are grouped by the KEGG pathway of their KEGG reaction, so a group may be only a fragment of its pathway. Arrows are two-way because the pipeline did not curate directions.

1. R03898, EC 4.2.1.35
   H2O + citraconate(2-) <-> D-erythro-3-methylmalate(2-)  (intracellular)
   Genes: HMU10150 or HMU10160

2. (2R,3S)-3-methylmalate:NAD+ oxidoreductase, EC 1.1.1.85, 1.1.1.n5
   NADH(2-) + CO(2) + 2-oxobutanoate <-> D-erythro-3-methylmalate(2-) + NAD(+)  (intracellular)
   Genes: HMU10170

3. 3-Isopropylmalate:NAD+ oxidoreductase, EC 1.1.1.85
   H(+) + NADH(2-) + (2S)-2-isopropyl-3-oxosuccinate(2-) <-> NAD(+) + (2R,3S)-3-isopropylmalate(2-)  (intracellular)
   Genes: HMU10170 or MetaCyc_GJBK_1044_MONOMER

4. 3-Isopropylmalate hydro-lyase, EC 4.2.1.33
   (2R,3S)-3-isopropylmalate(2-) <-> 2-isopropylmaleate(2-) + H2O  (intracellular)
   Genes: HMU10150 or HMU10160 or MetaCyc_GJBK_1042_MONOMER or MetaCyc_GJBK_1043_MONOMER

5. 2-Isopropylmalate hydro-lyase, EC 4.2.1.33
   (2S)-2-isopropylmalate(2-) <-> 2-isopropylmaleate(2-) + H2O  (intracellular)
   Genes: HMU10150 or HMU10160 or MetaCyc_GJBK_1042_MONOMER or MetaCyc_GJBK_1043_MONOMER

6. L-leucine:NAD+ oxidoreductase (deaminating), EC 1.4.1.9
   H(+) + NADH(2-) + NH4(+) + 4-methyl-2-oxopentanoate <-> L-leucine zwitterion + H2O + NAD(+)  (intracellular)
   Genes: HMU13040

7. L-Leucine:2-oxoglutarate aminotransferase, EC 2.6.1.42, 2.6.1.6, 2.6.1.67
   4-methyl-2-oxopentanoate + L-glutamate <-> L-leucine zwitterion + 2-oxoglutarate  (intracellular)
   Genes: HMU13040 or MetaCyc_GJBK_1337_MONOMER

8. L-Valine:2-oxoglutarate aminotransferase, EC 2.6.1.42, 2.6.1.6
   3-methyl-2-oxobutanoate + L-glutamate <-> L-valine zwitterion + 2-oxoglutarate  (intracellular)
   Genes: HMU13040 or MetaCyc_GJBK_1337_MONOMER

9. L-Isoleucine:2-oxoglutarate aminotransferase, EC 2.6.1.42, 2.6.1.67
   2-oxoglutarate + L-isoleucine zwitterion <-> (S)-3-methyl-2-oxovalerate + L-glutamate  (intracellular)
   Genes: HMU13040 or MetaCyc_GJBK_1337_MONOMER

10. (R)-2,3-Dihydroxy-3-methylpentanoate hydro-lyase, EC 4.2.1.9
   H2O + (S)-3-methyl-2-oxovalerate <-> (2R,3R)-2,3-dihydroxy-3-methylpentanoate  (intracellular)
   Genes: HMU11760 or MetaCyc_GJBK_1206_MONOMER

11. (R)-2,3-Dihydroxy-3-methylpentanoate:NADP+ oxidoreductase (isomerizing), EC 1.1.1.86
   H(+) + (R)-3-hydroxy-3-methyl-2-oxopentanoate + NADPH <-> (2R,3R)-2,3-dihydroxy-3-methylpentanoate + NADP(+)  (intracellular)
   Genes: HMU11790

12. (R)-2,3-Dihydroxy-3-methylbutanoate:NADP+ oxidoreductase (isomerizing), EC 1.1.1.86
   H(+) + 3-hydroxy-3-methyl-2-oxobutanoate + NADPH <-> NADP(+) + 2,3-dihydroxy-3-methylbutanoate  (intracellular)
   Genes: HMU11790

13. 2,3-Dihydroxy-3-methylbutanoate hydro-lyase, EC 4.2.1.9
   2,3-dihydroxy-3-methylbutanoate <-> H2O + 3-methyl-2-oxobutanoate  (intracellular)
   Genes: HMU11760 or MetaCyc_GJBK_1206_MONOMER

14. acetyl-CoA:3-methyl-2-oxobutanoate C-acetyltransferase (thioester-hydrolysing, carboxymethyl-forming), EC 2.3.3.13, 4.1.3.12
   H2O + acetyl-CoA(4-) + 3-methyl-2-oxobutanoate <-> H(+) + CoA + (2S)-2-isopropylmalate(2-)  (intracellular)
   Genes: HMU10180 or MetaCyc_GJBK_1045_MONOMER

15. L-Valine:pyruvate aminotransferase, EC 2.6.1.66
   3-methyl-2-oxobutanoate + L-alanine zwitterion <-> L-valine zwitterion + pyruvate  (intracellular)
   Genes: HMU13040

16. pyruvate:2-oxobutanoate acetaldehydetransferase (decarboxylating), EC 2.2.1.6, 4.1.3.18
   H(+) + 2-oxobutanoate + pyruvate <-> (S)-2-hydroxy-2-ethyl-3-oxobutanoate + CO(2)  (intracellular)
   Genes: HMU11770 or HMU11780 or MetaCyc_GJBK_1207_MONOMER or MetaCyc_GJBK_1208_MONOMER

17. (S)-2-Aceto-2-hydroxybutanoate:NADP+ oxidoreductase (isomerizing), EC 1.1.1.86, 5.4.99.3
   (S)-2-hydroxy-2-ethyl-3-oxobutanoate <-> (R)-3-hydroxy-3-methyl-2-oxopentanoate  (intracellular)
   Genes: HMU11790

18. pyruvate:pyruvate acetaldehydetransferase (decarboxylating), EC 2.2.1.6, 4.1.3.18
   H(+) + 2 pyruvate <-> CO(2) + 2-acetyllactate  (intracellular)
   Genes: HMU11770 or HMU11780 or MetaCyc_GJBK_1207_MONOMER or MetaCyc_GJBK_1208_MONOMER

19. 2-Acetolactate methylmutase, EC 1.1.1.86, 5.4.99.3
   3-hydroxy-3-methyl-2-oxobutanoate <-> 2-acetyllactate  (intracellular)
   Genes: HMU11790

20. R01652, EC 1.1.1.85
   H(+) + (2S)-2-isopropyl-3-oxosuccinate(2-) <-> CO(2) + 4-methyl-2-oxopentanoate  (intracellular)
   Genes: HMU10170

21. L-Valine:NAD+ oxidoreductase(deaminating), EC 1.4.1.23, 1.4.1.9
   H(+) + NADH(2-) + NH4(+) + 3-methyl-2-oxobutanoate <-> L-valine zwitterion + H2O + NAD(+)  (intracellular)
   Genes: HMU13040

22. L-Isoleucine:NAD+ oxidoreductase(deaminating), EC 1.4.1.9
   H2O + L-isoleucine zwitterion + NAD(+) <-> H(+) + NADH(2-) + NH4(+) + (S)-3-methyl-2-oxovalerate  (intracellular)
   Genes: HMU13040

23. L-threonine ammonia-lyase (2-oxobutanoate-forming), EC 4.3.1.19
   NH4(+) + 2-oxobutanoate <-> L-threonine zwitterion  (intracellular)
   Genes: HMU11800 or MetaCyc_GJBK_1210_MONOMER

24. (R)-2-Methylmalate hydro-lyase, EC 4.2.1.35
   H2O + citraconate(2-) <-> D-citramalate(2-)  (intracellular)
   Genes: HMU10150 or HMU10160

Genes: HMU11800, MetaCyc_GJBK_1210_MONOMER, HMU13040, MetaCyc_GJBK_1337_MONOMER, HMU10150, HMU10160, HMU10170, HMU11790, MetaCyc_GJBK_1042_MONOMER, MetaCyc_GJBK_1043_MONOMER, MetaCyc_GJBK_1044_MONOMER, HMU10180, MetaCyc_GJBK_1045_MONOMER, HMU11760, MetaCyc_GJBK_1206_MONOMER, HMU11770, HMU11780, MetaCyc_GJBK_1207_MONOMER, MetaCyc_GJBK_1208_MONOMER

Subsystem: Valine, leucine and isoleucine biosynthesis